PYR-TO-BUT-NADPH in an organism or community that the file does not name
Subsystem of GCA_006742065.1 (dienerlab/2026_strain_course), a genome-scale metabolic model of an organism or community that the file does not name. It holds 3 reactions and 3 genes.

reaction | equation | compartment | EC | gene rule | PMID
(S)-3-Hydroxybutanoyl-CoA:NADP+ oxidoreductase | H+ + NADPH + Acetoacetyl-CoA → NADP + (S)-3-Hydroxybutyryl-CoA | cytosol | 1.1.1.157 | AP019716_1_321 | -
(S)-3-Hydroxybutanoyl-CoA:NADP+ oxidoreductase | 2 H+ + NADPH + Acetoacetyl-CoA → NADP + 3-Hydroxybutanoyl-CoA | cytosol | 1.1.1.157 | AP019716_1_1531 or AP019716_1_2276 or AP019716_1_321 | -
(S)-3-hydroxyacyl-CoA:NAD+ oxidoreductase | H+ + NADH + 3-Oxoadipyl-CoA → NAD + (3S)-3-Hydroxyadipyl-CoA | cytosol | 1.1.1.35 | AP019716_1_321 | -